One subsystem of Leuconostoc_mesenteroides_subsp_cremoris_ATCC_19254 (opencobra/cobratoolbox), a genome-scale metabolic model of Leuconostoc mesenteroides: 80 reactions and 6 genes.

- H+ + Malonyl-[acyl-carrier protein] + Octanoyl-ACP (n-C8:0ACP) => 3-Oxodecanoyl-[acyl-carrier protein] + acyl carrier protein + CO2 in the cytosol. 3-oxoacyl-[acyl-carrier-protein] synthase (n-C10:0) (EC 2.3.1.86), encoded by 586220.3.peg.1413 and 586220.3.peg.1421 and 586220.3.peg.1426.
- 3-Oxodecanoyl-[acyl-carrier protein] + H+ + NADPH <=> (R)-3-Hydroxydecanoyl-[acyl-carrier protein] + NADP+ in the cytosol. 3-oxoacyl-[acyl-carrier-protein] reductase (n-C10:0) (EC 1.1.1.100, 2.3.1.-, 2.3.1.85), encoded by 586220.3.peg.1422.
- (R)-3-Hydroxydecanoyl-[acyl-carrier protein] => H2O + trans-Dec-2-enoyl-[acyl-carrier protein] in the cytosol. 3-hydroxyacyl-[acyl-carrier-protein] dehydratase (n-C10:0) (EC 2.3.1.-, 2.3.1.85, 2.3.1.86), encoded by 586220.3.peg.1419 or 586220.3.peg.1428.
- acyl carrier protein + ATP + laurate => AMP + Dodecanoyl-ACP (n-C12:0ACP) + Diphosphate in the cytosol. acyl-[acyl-carrier-protein] synthetase  (n-C12:0) (EC 6.2.1.), no gene assigned.
- Dodecanoyl-ACP (n-C12:0ACP) + H+ + Malonyl-[acyl-carrier protein] => 3-Oxotetradecanoyl-[acyl-carrier protein] + acyl carrier protein + CO2 in the cytosol. 3-oxoacyl-[acyl-carrier-protein] synthase (n-C14:0) (EC 2.3.1.86), encoded by 586220.3.peg.1413 and 586220.3.peg.1421 and 586220.3.peg.1426.
- 3-Oxotetradecanoyl-[acyl-carrier protein] + H+ + NADPH <=> (R)-3-Hydroxytetradecanoyl-[acyl-carrier protein] + NADP+ in the cytosol. 3-oxoacyl-[acyl-carrier-protein] reductase (n-C14:0) (EC 1.1.1.100, 2.3.1.-, 2.3.1.85), encoded by 586220.3.peg.1422.
- (R)-3-Hydroxytetradecanoyl-[acyl-carrier protein] => H2O + trans-Tetradec-2-enoyl-[acyl-carrier protein] in the cytosol. 3-hydroxyacyl-[acyl-carrier-protein] dehydratase (n-C14:0) (EC 2.3.1.-, 2.3.1.85, 2.3.1.86), encoded by 586220.3.peg.1419 or 586220.3.peg.1428.
- 10-methyl-undecanoyl-ACP + H+ + Malonyl-[acyl-carrier protein] => 12-methyl-3-oxo-tridecanoyl-ACP + acyl carrier protein + CO2 in the cytosol. 10-methyl-undecanoyl-ACPmalonyl-[acyl-carrier-protein] C-acyltransferase (decarboxylating), encoded by 586220.3.peg.1413 and 586220.3.peg.1421 and 586220.3.peg.1426.
- 12-methyl-3-oxo-tridecanoyl-ACP + H+ + NADPH <=> 12-methyl-3-hydroxy-tridecanoyl-ACP + NADP+ in the cytosol. 12-methyl-3-oxo-tridecanoyl-ACPNADP+ oxidoreductase, encoded by 586220.3.peg.1422.
- 12-methyl-3-hydroxy-tridecanoyl-ACP => 12-methyl-trans-tridec-2-enoyl-ACP + H2O in the cytosol. 12-methyl-3-hydroxy-tridecanoyl-ACP hydro-lyase, encoded by 586220.3.peg.1419 or 586220.3.peg.1428.
- 10-methyl-dodecanoyl-ACP + H+ + Malonyl-[acyl-carrier protein] => 12-methyl-3-oxo-tetra-decanoyl-ACP + acyl carrier protein + CO2 in the cytosol. 10-methyl-dodecanoyl-ACPmalonyl-[acyl-carrier-protein] C-acyltransferase (decarboxylating), encoded by 586220.3.peg.1413 and 586220.3.peg.1421 and 586220.3.peg.1426.
- 12-methyl-3-oxo-tetra-decanoyl-ACP + H+ + NADPH <=> 12-methyl-3-hydroxy-tetra-decanoyl-ACP + NADP+ in the cytosol. 12-methyl-3-oxo-tetra-decanoyl-ACPNADP+ oxidoreductase, encoded by 586220.3.peg.1422.
- 12-methyl-3-hydroxy-tetra-decanoyl-ACP => 12-methyl-trans-tetra-dec-2-enoyl-ACP + H2O in the cytosol. 12-methyl-3-hydroxy-tetra-decanoyl-ACP hydro-lyase, encoded by 586220.3.peg.1419 or 586220.3.peg.1428.
- 11-methyl-dodecanoyl-ACP + H+ + Malonyl-[acyl-carrier protein] => 13-methyl-3-oxo-tetra-decanoyl-ACP + acyl carrier protein + CO2 in the cytosol. 11-methyl-dodecanoyl-ACPmalonyl-[acyl-carrier-protein] C-acyltransferase (decarboxylating), encoded by 586220.3.peg.1413 and 586220.3.peg.1421 and 586220.3.peg.1426.
- 13-methyl-3-oxo-tetra-decanoyl-ACP + H+ + NADPH <=> 13-methyl-3-hydroxy-tetra-decanoyl-ACP + NADP+ in the cytosol. 13-methyl-3-oxo-tetra-decanoyl-ACPNADP+ oxidoreductase, encoded by 586220.3.peg.1422.
- 13-methyl-3-hydroxy-tetra-decanoyl-ACP => 13-methyl-trans-tetra-dec-2-enoyl-ACP + H2O in the cytosol. 13-methyl-3-hydroxy-tetra-decanoyl-ACP hydro-lyase, encoded by 586220.3.peg.1419 or 586220.3.peg.1428.
- Decanoyl-ACP (n-C10:0ACP) + H+ + Malonyl-[acyl-carrier protein] => 3-Oxododecanoyl-[acyl-carrier protein] + acyl carrier protein + CO2 in the cytosol. 3-oxoacyl-[acyl-carrier-protein] synthase (n-C12:0) (EC 2.3.1.86), encoded by 586220.3.peg.1413 and 586220.3.peg.1421 and 586220.3.peg.1426.
- 3-Oxododecanoyl-[acyl-carrier protein] + H+ + NADPH <=> (R)-3-Hydroxydodecanoyl-[acyl-carrier protein] + NADP+ in the cytosol. 3-oxoacyl-[acyl-carrier-protein] reductase (n-C12:0) (EC 1.1.1.100, 2.3.1.-, 2.3.1.85), encoded by 586220.3.peg.1422.
- (R)-3-Hydroxydodecanoyl-[acyl-carrier protein] => H2O + trans-Dodec-2-enoyl-[acyl-carrier protein] in the cytosol. 3-hydroxyacyl-[acyl-carrier-protein] dehydratase (n-C12:0) (EC 2.3.1.-, 2.3.1.85, 2.3.1.86), encoded by 586220.3.peg.1419 or 586220.3.peg.1428.
- 12-methyl-tridecanoyl-ACP + H+ + Malonyl-[acyl-carrier protein] => 14-methyl-3-oxo-pentadecanoyl-ACP + acyl carrier protein + CO2 in the cytosol. 12-methyl-tridecanoyl-ACPmalonyl-[acyl-carrier-protein] C-acyltransferase (decarboxylating), encoded by 586220.3.peg.1413 and 586220.3.peg.1421 and 586220.3.peg.1426.
- 14-methyl-3-oxo-pentadecanoyl-ACP + H+ + NADPH <=> 14-methyl-3-hydroxy-pentadecanoyl-ACP + NADP+ in the cytosol. 14-methyl-3-oxo-pentadecanoyl-ACPNADP+ oxidoreductase, encoded by 586220.3.peg.1422.
- 14-methyl-3-hydroxy-pentadecanoyl-ACP => 14-methyl-trans-pentadec-2-enoyl-ACP + H2O in the cytosol. 14-methyl-3-hydroxy-pentadecanoyl-ACP hydro-lyase, encoded by 586220.3.peg.1419 or 586220.3.peg.1428.
- 12-methyl-tetra-decanoyl-ACP + H+ + Malonyl-[acyl-carrier protein] => 14-methyl-3-oxo-hexa-decanoyl-ACP + acyl carrier protein + CO2 in the cytosol. 12-methyl-tetra-decanoyl-ACPmalonyl-[acyl-carrier-protein] C-acyltransferase (decarboxylating), encoded by 586220.3.peg.1413 and 586220.3.peg.1421 and 586220.3.peg.1426.
- 14-methyl-3-oxo-hexa-decanoyl-ACP + H+ + NADPH <=> 14-methyl-3-hydroxy-hexa-decanoyl-ACP + NADP+ in the cytosol. 14-methyl-3-oxo-hexa-decanoyl-ACPNADP+ oxidoreductase, encoded by 586220.3.peg.1422.
- 14-methyl-3-hydroxy-hexa-decanoyl-ACP => 14-methyl-trans-hexa-dec-2-enoyl-ACP + H2O in the cytosol. 14-methyl-3-hydroxy-hexa-decanoyl-ACP hydro-lyase, encoded by 586220.3.peg.1419 or 586220.3.peg.1428.
- 13-methyl-tetra-decanoyl-ACP + H+ + Malonyl-[acyl-carrier protein] => 15-methyl-3-oxo-hexa-decanoyl-ACP + acyl carrier protein + CO2 in the cytosol. 13-methyl-tetra-decanoyl-ACPmalonyl-[acyl-carrier-protein] C-acyltransferase (decarboxylating), encoded by 586220.3.peg.1413 and 586220.3.peg.1421 and 586220.3.peg.1426.
- 15-methyl-3-oxo-hexa-decanoyl-ACP + H+ + NADPH <=> 15-methyl-3-hydroxy-hexa-decanoyl-ACP + NADP+ in the cytosol. 15-methyl-3-oxo-hexa-decanoyl-ACPNADP+ oxidoreductase, encoded by 586220.3.peg.1422.
- 15-methyl-3-hydroxy-hexa-decanoyl-ACP => 15-methyl-trans-hexa-dec-2-enoyl-ACP + H2O in the cytosol. 15-methyl-3-hydroxy-hexa-decanoyl-ACP hydro-lyase, encoded by 586220.3.peg.1419 or 586220.3.peg.1428.
- H+ + Malonyl-[acyl-carrier protein] + Myristoyl-ACP (n-C14:0ACP) => 3-Oxohexadecanoyl-[acyl-carrier protein] + acyl carrier protein + CO2 in the cytosol. 3-oxoacyl-[acyl-carrier-protein] synthase (n-C16:0) (EC 2.3.1.86), encoded by 586220.3.peg.1413 and 586220.3.peg.1421 and 586220.3.peg.1426.
- 3-Oxohexadecanoyl-[acyl-carrier protein] + H+ + NADPH <=> R-3-hydroxypalmitoyl-[acyl-carrier protein] + NADP+ in the cytosol. 3-oxoacyl-[acyl-carrier-protein] reductase (n-C16:0) (EC 1.1.1.100, 2.3.1.-, 2.3.1.85), encoded by 586220.3.peg.1422.
- R-3-hydroxypalmitoyl-[acyl-carrier protein] => H2O + trans-Hexadec-2-enoyl-[acyl-carrier protein] in the cytosol. 3-hydroxyacyl-[acyl-carrier-protein] dehydratase (n-C16:0) (EC 2.3.1.-, 2.3.1.85, 2.3.1.86), encoded by 586220.3.peg.1419 or 586220.3.peg.1428.
- H+ + Malonyl-[acyl-carrier protein] + Palmitoyl-ACP (n-C16:0ACP) => 3-Oxooctadecanoyl-[acyl-carrier protein] + acyl carrier protein + CO2 in the cytosol. 3-oxoacyl-[acyl-carrier-protein] synthase (n-C18:0) (EC 2.3.1.41), encoded by 586220.3.peg.1413 and 586220.3.peg.1421 and 586220.3.peg.1426.
- 3-Oxooctadecanoyl-[acyl-carrier protein] + H+ + NADPH <=> (R)-3-Hydroxyoctadecanoyl-[acyl-carrier protein] + NADP+ in the cytosol. 3-oxoacyl-[acyl-carrier-protein] reductase (n-C18:0) (EC 1.1.1.100), encoded by 586220.3.peg.1422.
- (R)-3-Hydroxyoctadecanoyl-[acyl-carrier protein] => H2O + trans-octadec-2-enoyl-[acyl-carrier protein] in the cytosol. 3-hydroxyacyl-[acyl-carrier-protein] dehydratase (n-C18:0) (EC 2.3.1.-, 4.2.1.-, 4.2.1.61), encoded by 586220.3.peg.1419 or 586220.3.peg.1428.
- 2-methylpropionyl-ACP,isobutyryl-ACP + H+ + Malonyl-[acyl-carrier protein] => 4-methyl-3-oxo-pentanoyl-ACP + acyl carrier protein + CO2 in the cytosol. 2-methylpropionyl-ACPmalonyl-[acyl-carrier-protein] C-acyltransferase (decarboxylating), encoded by 586220.3.peg.1413 and 586220.3.peg.1421 and 586220.3.peg.1426.
- 4-methyl-3-oxo-pentanoyl-ACP + H+ + NADPH <=> 4-methyl-3-hydroxy-pentanoyl-ACP + NADP+ in the cytosol. 4-methyl-3-oxo-pentanoyl-ACPNADP+ oxidoreductase, encoded by 586220.3.peg.1422.
- 4-methyl-3-hydroxy-pentanoyl-ACP => 4-methyl-trans-pent-2-enoyl-ACP + H2O in the cytosol. 4-methyl-3-hydroxy-pentanoyl-ACP hydro-lyase, encoded by 586220.3.peg.1419 or 586220.3.peg.1428.
- 3-methylbutanoyl-ACP,isovaleryl-ACP + H+ + Malonyl-[acyl-carrier protein] => 5-methyl-3-oxo-hexanoyl-ACP + acyl carrier protein + CO2 in the cytosol. 3-methylbutanoyl-ACPmalonyl-[acyl-carrier-protein] C-acyltransferase (decarboxylating), encoded by 586220.3.peg.1413 and 586220.3.peg.1421 and 586220.3.peg.1426.
- 5-methyl-3-oxo-hexanoyl-ACP + H+ + NADPH <=> 5-methyl-3-hydroxy-hexanoyl-ACP + NADP+ in the cytosol. 5-methyl-3-oxo-hexanoyl-ACPNADP+ oxidoreductase, encoded by 586220.3.peg.1422.
- 5-methyl-3-hydroxy-hexanoyl-ACP => 5-methyl-trans-hex-2-enoyl-ACP + H2O in the cytosol. 5-methyl-3-hydroxy-hexanoyl-ACP hydro-lyase, encoded by 586220.3.peg.1419 or 586220.3.peg.1428.
- 2-methylbutanoyl-ACP,2-methylbutyryl-ACP + H+ + Malonyl-[acyl-carrier protein] => 4-methyl-3-oxo-hexanoyl-ACP + acyl carrier protein + CO2 in the cytosol. 4-methyl-3-oxo-hexanoyl-ACPmalonyl-[acyl-carrier-protein] C-acyltransferase (decarboxylating), encoded by 586220.3.peg.1413 and 586220.3.peg.1421 and 586220.3.peg.1426.
- 4-methyl-3-oxo-hexanoyl-ACP + H+ + NADPH <=> 4-methyl-3-hydroxy-hexanoyl-ACP + NADP+ in the cytosol. 4-methyl-3-oxo-hexanoyl-ACPNADP+ oxidoreductase, encoded by 586220.3.peg.1422.
- 4-methyl-3-hydroxy-hexanoyl-ACP => 4-methyl-trans-hex-2-enoyl-ACP + H2O in the cytosol. 4-methyl-3-hydroxy-hexanoyl-ACP hydro-lyase, encoded by 586220.3.peg.1419 or 586220.3.peg.1428.
- 4-methyl-pentanoyl-ACP + H+ + Malonyl-[acyl-carrier protein] => 6-methyl-3-oxo-heptanoyl-ACP + acyl carrier protein + CO2 in the cytosol. 4-methyl-pentanoyl-ACPmalonyl-[acyl-carrier-protein] C-acyltransferase (decarboxylating), encoded by 586220.3.peg.1413 and 586220.3.peg.1421 and 586220.3.peg.1426.
- 6-methyl-3-oxo-heptanoyl-ACP + H+ + NADPH <=> 6-methyl-3-hydroxy-heptanoyl-ACP + NADP+ in the cytosol. 6-methyl-3-oxo-heptanoyl-ACPNADP+ oxidoreductase, encoded by 586220.3.peg.1422.
- 6-methyl-3-hydroxy-heptanoyl-ACP => 6-methyl-trans-hept-2-enoyl-ACP + H2O in the cytosol. 6-methyl-3-hydroxy-heptanoyl-ACP hydro-lyase, encoded by 586220.3.peg.1419 or 586220.3.peg.1428.
- 4-methyl-hexanoyl-ACP + H+ + Malonyl-[acyl-carrier protein] => 6-methyl-3-oxo-octanoyl-ACP + acyl carrier protein + CO2 in the cytosol. 4-methyl-hexanoyl-ACPmalonyl-[acyl-carrier-protein] C-acyltransferase (decarboxylating), encoded by 586220.3.peg.1413 and 586220.3.peg.1421 and 586220.3.peg.1426.
- 6-methyl-3-oxo-octanoyl-ACP + H+ + NADPH <=> 6-methyl-3-hydroxy-octanoyl-ACP + NADP+ in the cytosol. 6-methyl-3-oxo-octanoyl-ACPNADP+ oxidoreductase, encoded by 586220.3.peg.1422.
- 6-methyl-3-hydroxy-octanoyl-ACP => 6-methyl-trans-oct-2-enoyl-ACP + H2O in the cytosol. 6-methyl-3-hydroxy-octanoyl-ACP hydro-lyase, encoded by 586220.3.peg.1419 or 586220.3.peg.1428.
- 5-methyl-hexanoyl-ACP + H+ + Malonyl-[acyl-carrier protein] => 7-methyl-3-oxo-octanoyl-ACP + acyl carrier protein + CO2 in the cytosol. 5-methyl-hexanoyl-ACPmalonyl-[acyl-carrier-protein] C-acyltransferase (decarboxylating), encoded by 586220.3.peg.1413 and 586220.3.peg.1421 and 586220.3.peg.1426.
- 7-methyl-3-oxo-octanoyl-ACP + H+ + NADPH <=> 7-methyl-3-hydroxy-octanoyl-ACP + NADP+ in the cytosol. 7-methyl-3-oxo-octanoyl-ACPNADP+ oxidoreductase, encoded by 586220.3.peg.1422.
- 7-methyl-3-hydroxy-octanoyl-ACP => 7-methyl-trans-oct-2-enoyl-ACP + H2O in the cytosol. 7-methyl-3-hydroxy-octanoyl-ACP hydro-lyase, encoded by 586220.3.peg.1419 or 586220.3.peg.1428.
- Butyryl-ACP (n-C4:0ACP) + H+ + Malonyl-[acyl-carrier protein] => 3-Oxohexanoyl-[acyl-carrier protein] + acyl carrier protein + CO2 in the cytosol. 3-oxoacyl-[acyl-carrier-protein] synthase (n-C6:0) (EC 2.3.1.86), encoded by 586220.3.peg.1413 and 586220.3.peg.1421 and 586220.3.peg.1426.
- 3-Oxohexanoyl-[acyl-carrier protein] + H+ + NADPH <=> (R)-3-Hydroxyhexanoyl-[acyl-carrier protein] + NADP+ in the cytosol. 3-oxoacyl-[acyl-carrier-protein] reductase (n-C6:0) (EC 1.1.1.100, 2.3.1.-, 2.3.1.85), encoded by 586220.3.peg.1422.
- (R)-3-Hydroxyhexanoyl-[acyl-carrier protein] => H2O + trans-Hex-2-enoyl-[acyl-carrier protein] in the cytosol. 3-hydroxyacyl-[acyl-carrier-protein] dehydratase (n-C6:0) (EC 2.3.1.-, 2.3.1.85, 2.3.1.86), encoded by 586220.3.peg.1419 or 586220.3.peg.1428.
- 6-methyl-heptanoyl-ACP + H+ + Malonyl-[acyl-carrier protein] => 8-methyl-3-oxo-nonanoyl-ACP + acyl carrier protein + CO2 in the cytosol. 6-methyl-heptanoyl-ACPmalonyl-[acyl-carrier-protein] C-acyltransferase (decarboxylating), encoded by 586220.3.peg.1413 and 586220.3.peg.1421 and 586220.3.peg.1426.
- 8-methyl-3-oxo-nonanoyl-ACP + H+ + NADPH <=> 8-methyl-3-hydroxy-nonanoyl-ACP + NADP+ in the cytosol. 8-methyl-3-oxo-nonanoyl-ACPNADP+ oxidoreductase, encoded by 586220.3.peg.1422.
- 8-methyl-3-hydroxy-nonanoyl-ACP => 8-methyl-trans-non-2-enoyl-ACP + H2O in the cytosol. 8-methyl-3-hydroxy-nonanoyl-ACP hydro-lyase, encoded by 586220.3.peg.1419 or 586220.3.peg.1428.
- 6-methyl-octanoyl-ACP + H+ + Malonyl-[acyl-carrier protein] => 8-methyl-3-oxo-decanoyl-ACP + acyl carrier protein + CO2 in the cytosol. 6-methyl-octanoyl-ACPmalonyl-[acyl-carrier-protein] C-acyltransferase (decarboxylating), encoded by 586220.3.peg.1413 and 586220.3.peg.1421 and 586220.3.peg.1426.
- 8-methyl-3-oxo-decanoyl-ACP + H+ + NADPH <=> 8-methyl-3-hydroxy-decanoyl-ACP + NADP+ in the cytosol. 8-methyl-3-oxo-decanoyl-ACPNADP+ oxidoreductase, encoded by 586220.3.peg.1422.
- 8-methyl-3-hydroxy-decanoyl-ACP => 8-methyl-trans-dec-2-enoyl-ACP + H2O in the cytosol. 8-methyl-3-hydroxy-decanoyl-ACP hydro-lyase, encoded by 586220.3.peg.1419 or 586220.3.peg.1428.
- 7-methyl-octanoyl-ACP + H+ + Malonyl-[acyl-carrier protein] => 9-methyl-3-oxo-decanoyl-ACP + acyl carrier protein + CO2 in the cytosol. 7-methyl-octanoyl-ACPmalonyl-[acyl-carrier-protein] C-acyltransferase (decarboxylating), encoded by 586220.3.peg.1413 and 586220.3.peg.1421 and 586220.3.peg.1426.
- 9-methyl-3-oxo-decanoyl-ACP + H+ + NADPH <=> 9-methyl-3-hydroxy-decanoyl-ACP + NADP+ in the cytosol. 9-methyl-3-oxo-decanoyl-ACPNADP+ oxidoreductase, encoded by 586220.3.peg.1422.
- 9-methyl-3-hydroxy-decanoyl-ACP => 9-methyl-trans-dec-2-enoyl-ACP + H2O in the cytosol. 9-methyl-3-hydroxy-decanoyl-ACP hydro-lyase, encoded by 586220.3.peg.1419 or 586220.3.peg.1428.
- H+ + Hexanoyl-ACP (n-C6:0ACP) + Malonyl-[acyl-carrier protein] => 3-Oxooctanoyl-[acyl-carrier protein] + acyl carrier protein + CO2 in the cytosol. 3-oxoacyl-[acyl-carrier-protein] synthase (n-C8:0) (EC 2.3.1.86), encoded by 586220.3.peg.1413 and 586220.3.peg.1421 and 586220.3.peg.1426.
- 3-Oxooctanoyl-[acyl-carrier protein] + H+ + NADPH <=> (R)-3-Hydroxyoctanoyl-[acyl-carrier protein] + NADP+ in the cytosol. 3-oxoacyl-[acyl-carrier-protein] reductase (n-C8:0) (EC 1.1.1.100, 2.3.1.-, 2.3.1.85), encoded by 586220.3.peg.1422.
- (R)-3-Hydroxyoctanoyl-[acyl-carrier protein] => H2O + trans-Oct-2-enoyl-[acyl-carrier protein] in the cytosol. 3-hydroxyacyl-[acyl-carrier-protein] dehydratase (n-C8:0) (EC 2.3.1.-, 2.3.1.85, 2.3.1.86), encoded by 586220.3.peg.1419 or 586220.3.peg.1428.
- 8-methyl-decanoyl-ACP + H+ + Malonyl-[acyl-carrier protein] => 10-methyl-3-oxo-dodecanoyl-ACP + acyl carrier protein + CO2 in the cytosol. 8-methyl-decanoyl-ACPmalonyl-[acyl-carrier-protein] C-acyltransferase (decarboxylating), encoded by 586220.3.peg.1413 and 586220.3.peg.1421 and 586220.3.peg.1426.
- 10-methyl-3-oxo-dodecanoyl-ACP + H+ + NADPH <=> 10-methyl-3-hydroxy-dodecanoyl-ACP + NADP+ in the cytosol. 10-methyl-3-oxo-dodecanoyl-ACPNADP+ oxidoreductase, encoded by 586220.3.peg.1422.
- 10-methyl-3-hydroxy-dodecanoyl-ACP => 10-methyl-trans-dodec-2-enoyl-ACP + H2O in the cytosol. 10-methyl-3-hydroxy-dodecanoyl-ACP hydro-lyase, encoded by 586220.3.peg.1419 or 586220.3.peg.1428.
- 8-methyl-nonanoyl-ACP + H+ + Malonyl-[acyl-carrier protein] => 10-methyl-3-oxo-undecanoyl-ACP + acyl carrier protein + CO2 in the cytosol. 8-methyl-nonanoyl-ACPmalonyl-[acyl-carrier-protein] C-acyltransferase (decarboxylating), encoded by 586220.3.peg.1413 and 586220.3.peg.1421 and 586220.3.peg.1426.
- 10-methyl-3-oxo-undecanoyl-ACP + H+ + NADPH <=> 10-methyl-3-hydroxy-undecanoyl-ACP + NADP+ in the cytosol. 10-methyl-3-oxo-undecanoyl-ACPNADP+ oxidoreductase, encoded by 586220.3.peg.1422.
- 10-methyl-3-hydroxy-undecanoyl-ACP => 10-methyl-trans-undec-2-enoyl-ACP + H2O in the cytosol. 10-methyl-3-hydroxy-undecanoyl-ACP hydro-lyase, encoded by 586220.3.peg.1419 or 586220.3.peg.1428.
- 9-methyl-decanoyl-ACP + H+ + Malonyl-[acyl-carrier protein] => 11-methyl-3-oxo-dodecanoyl-ACP + acyl carrier protein + CO2 in the cytosol. 9-methyl-decanoyl-ACPmalonyl-[acyl-carrier-protein] C-acyltransferase (decarboxylating), encoded by 586220.3.peg.1413 and 586220.3.peg.1421 and 586220.3.peg.1426.
- 11-methyl-3-oxo-dodecanoyl-ACP + H+ + NADPH <=> 11-methyl-3-hydroxy-dodecanoyl-ACP + NADP+ in the cytosol. 11-methyl-3-oxo-dodecanoyl-ACPNADP+ oxidoreductase, encoded by 586220.3.peg.1422.
- 11-methyl-3-hydroxy-dodecanoyl-ACP => 11-methyl-trans-dodec-2-enoyl-ACP + H2O in the cytosol. 11-methyl-3-hydroxy-dodecanoyl-ACP hydro-lyase, encoded by 586220.3.peg.1419 or 586220.3.peg.1428.
- Acetyl-ACP + H+ + Malonyl-[acyl-carrier protein] => acyl carrier protein + Acetoacetyl-ACP + CO2 in the cytosol. beta-ketoacyl-ACP synthase (EC 2.3.1.-, 2.3.1.179, 2.3.1.180), encoded by 586220.3.peg.1413 and 586220.3.peg.1421 and 586220.3.peg.1426.
- Acetoacetyl-ACP + H+ + NADPH <=> (3R)-3-Hydroxyacyl-[acyl-carrier protein] + NADP+ in the cytosol. 3-oxoacyl-[acyl-carrier-protein] reductase (n-C4:0) (EC 1.1.1.100), encoded by 586220.3.peg.1422.
- (3R)-3-Hydroxyacyl-[acyl-carrier protein] => But-2-enoyl-[acyl-carrier protein] + H2O in the cytosol. 3-hydroxyacyl-[acyl-carrier-protein] dehydratase (n-C4:0) (EC 4.2.1.58), encoded by 586220.3.peg.1419 or 586220.3.peg.1428.
- 2 H+ + Malonyl-[acyl-carrier protein] + Myristoyl-ACP (n-C14:0ACP) + NADPH => R-3-hydroxypalmitoyl-[acyl-carrier protein] + acyl carrier protein + CO2 + NADP+ in the cytosol. 3-hydroxy-palmetoyl-ACP synthesis, no gene assigned.

Subsystem: Fatty acid synthesis